One subsystem of AGORA 1.03 Spirosoma linguale DSM 74, a genome-scale metabolic model of Spirosoma linguale DSM 74: 29 reactions and 50 genes.

1. Deoxyribokinase, EC 2.7.1.15
   ATP + 2-deoxy-D-ribose => 2-deoxy-D-ribose 5-phosphate(2-) + ADP + H+  (cytosol)
   Genes: g.1845.peg.5300 or g.1845.peg.1419 or g.1845.peg.5431

2. 2-Deoxy-D-ribose-5-phosphate acetaldehyde-lyase
   2-deoxy-D-ribose 5-phosphate(2-) <=> acetaldehyde + Glyceraldehyde 3-phosphate  (cytosol)
   Genes: g.1845.peg.3147

3. 2-dehydro-3-deoxy-D-gluconate-6-phosphate
   2-Dehydro-3-deoxy-D-gluconate 6-phosphate <=> Glyceraldehyde 3-phosphate + pyruvate  (cytosol)
   Genes: 504472.5.peg.1406 or 504472.5.peg.4279

4. Transaldolase, EC 2.2.1.2
   Glyceraldehyde 3-phosphate + Sedoheptulose 7-phosphate <=> D-Erythrose 4-phosphate + D-Fructose 6-phosphate  (cytosol)
   Genes: 504472.5.peg.3198 or 504472.5.peg.6942

5. Sedoheptulose 1,7-bisphosphate D-glyceraldehyde-3-phosphate-lyase, EC 4.1.2, 4.1.2.13
   Sedoheptulose 1,7-bisphosphate <=> Dihydroxyacetone phosphate + D-Erythrose 4-phosphate  (cytosol)
   Genes: g.1845.peg.1462

6. Transketolase, EC 2.2.1.1
   D-Erythrose 4-phosphate + D-xylulose 5-phosphate(2-) <=> D-Fructose 6-phosphate + Glyceraldehyde 3-phosphate  (cytosol)
   Genes: 504472.5.peg.2741 or 504472.5.peg.919 or 504472.5.peg.920

7. Transketolase, EC 2.2.1.1
   alpha-D-Ribose 5-phosphate + D-xylulose 5-phosphate(2-) <=> Glyceraldehyde 3-phosphate + Sedoheptulose 7-phosphate  (cytosol)
   Genes: 504472.5.peg.2741 or 504472.5.peg.919 or 504472.5.peg.920

8. ATPSedoheptulose 7-phosphate 1-phosphotransferase, EC 2.7.1, 2.7.1.11
   ATP + Sedoheptulose 7-phosphate => ADP + H+ + Sedoheptulose 1,7-bisphosphate  (cytosol)
   Genes: g.1845.peg.3327 or g.1845.peg.499

9. beta-D-Glucose-6-phosphateNADP+ 1-oxoreductase, EC 1.1.1.363, 1.1.1.49
   beta-D-glucose 6-phosphate + NADP+ <=> 6-phospho-D-glucono-1,5-lactone + H+ + NADPH  (cytosol)
   Genes: 504472.5.peg.2868 or 504472.5.peg.2869

10. Glucose 6-Phosphate Dehydrogenase, EC 1.1.1.363, 1.1.1.49
   D-Glucose 6-phosphate + NADP+ <=> 6-phospho-D-glucono-1,5-lactone + H+ + NADPH  (cytosol)
   Genes: 504472.5.peg.2868 or 504472.5.peg.2869

11. 6-Phosphogluconolactonase, EC 3.1.1.31
   6-phospho-D-glucono-1,5-lactone + H2O => 6-Phospho-D-gluconate + H+  (cytosol)
   Genes: 504472.5.peg.2866

12. Phosphogluconate Dehydrogenase, EC 1.1.1.351, 1.1.1.44
   6-Phospho-D-gluconate + NADP+ => CO2 + NADPH + D-ribulose 5-phosphate(2-)  (cytosol)
   Genes: 504472.5.peg.4400 or 504472.5.peg.6571

13. Ribulose 5-Phosphate 3-Epimerase, EC 5.1.3.1
   D-ribulose 5-phosphate(2-) <=> D-xylulose 5-phosphate(2-)  (cytosol)
   Genes: g.1845.peg.1641 or (g.1845.peg.3075 or g.1845.peg.4860)

14. Ribose-5-Phosphate Isomerase, EC 5.3.1.6
   alpha-D-Ribose 5-phosphate <=> D-ribulose 5-phosphate(2-)  (cytosol)
   Genes: 504472.5.peg.2870

15. phosphogluconate dehydrogenase, NAD-dependent
   6-Phospho-D-gluconate + NAD+ => CO2 + NADH + D-ribulose 5-phosphate(2-)  (cytosol)
   Genes: g.1845.peg.6617 or g.1845.peg.3698

16. Glucose dehydrogenase (ubiquinone-8 as acceptor)
   D-glucose [extracellular space] + H2O [extracellular space] + Ubiquinone-8 [cytosol] => D-gluconate [extracellular space] + H+ [extracellular space] + Ubiquinol-8 [cytosol]
   Genes: g.1845.peg.1853 or g.1845.peg.208 or g.1845.peg.5307 or g.1845.peg.3187

17. beta-D-Glucose:NAD+ 1-oxoreductase
   beta D-glucose + NAD+ <=> Gluconolactone + H+ + NADH  (cytosol)
   Genes: 504472.5.peg.2445 or 504472.5.peg.2668

18. D-Glucono-1,5-lactone lactonohydrolase
   Gluconolactone + H2O <=> D-gluconate + H+  (cytosol)
   Genes: 504472.5.peg.2667 or 504472.5.peg.3364 or 504472.5.peg.6658

19. Gluconate dehydratase
   D-gluconate => 2-Dehydro-3-deoxy-D-gluconate + H2O  (cytosol)
   Genes: 504472.5.peg.4273 or 504472.5.peg.5999 or 504472.5.peg.6125

20. gluconokinase, EC 2.7.1.12
   ATP + D-gluconate => 6-Phospho-D-gluconate + ADP + H+  (cytosol)
   Genes: g.1845.peg.3858 or g.1845.peg.3858

21. beta-D-Glucose:NADP+ 1-oxoreductase
   beta D-glucose + NADP+ <=> Gluconolactone + H+ + NADPH  (cytosol)
   Genes: 504472.5.peg.2445 or 504472.5.peg.2668

22. beta-D-Glucose:quinone 1-oxoreductase (menaquinone), irreversible
   beta D-glucose + Menaquinone 8 => Gluconolactone + Menaquinol 8  (cytosol)
   Genes: 504472.5.peg.1069 or 504472.5.peg.2597 or 504472.5.peg.4277 or 504472.5.peg.5835

23. beta-D-Glucose:quinone 1-oxoreductase (ubiquinone), irreversible
   beta D-glucose + Ubiquinone-8 => Gluconolactone + Ubiquinol-8  (cytosol)
   Genes: 504472.5.peg.1069 or 504472.5.peg.2597 or 504472.5.peg.4277 or 504472.5.peg.5835

24. Phosphopentomutase, EC 5.4.2, 5.4.2.2, 5.4.2.7
   alpha-D-Ribose 1-phosphate <=> alpha-D-Ribose 5-phosphate  (cytosol)
   Genes: g.1845.peg.1393 or g.1845.peg.2182 or g.1845.peg.6686 or g.1845.peg.123

25. Phosphoribosylpyrophosphate Synthetase, EC 2.7.6.1
   ATP + alpha-D-Ribose 5-phosphate <=> AMP + H+ + 5-Phospho-alpha-D-ribose 1-diphosphate  (cytosol)
   Genes: g.1845.peg.2847

26. Ribokinase, EC 2.7.1.15
   ATP + D-ribose => ADP + H+ + alpha-D-Ribose 5-phosphate  (cytosol)
   Genes: g.1845.peg.5431 or g.1845.peg.5300 or g.1845.peg.1419

27. D-Ribulokinase
   ATP + D-ribulose => ADP + H+ + D-ribulose 5-phosphate(2-)  (cytosol)
   Genes: g.1845.peg.635 or g.1845.peg.2490

28. L-ribulokinase (L-ribulose), EC 2.7.1.16
   ATP + L-Ribulose => ADP + H+ + L-Ribulose 5-phosphate  (cytosol)
   Genes: g.1845.peg.635

29. Xylulokinase, EC 2.7.1.17
   ATP + D-xylulose => ADP + H+ + D-xylulose 5-phosphate(2-)  (cytosol)
   Genes: g.1845.peg.3574

Genes: g.1845.peg.5300, g.1845.peg.1419, g.1845.peg.5431, g.1845.peg.3147, 504472.5.peg.1406, 504472.5.peg.4279, g.1845.peg.1462, 504472.5.peg.2667, 504472.5.peg.3364, 504472.5.peg.6658, 504472.5.peg.2868, 504472.5.peg.2869, g.1845.peg.1853, g.1845.peg.208, g.1845.peg.5307, g.1845.peg.3187, 504472.5.peg.4273, 504472.5.peg.5999, 504472.5.peg.6125, 504472.5.peg.4400, 504472.5.peg.6571, g.1845.peg.6617, g.1845.peg.3698, g.1845.peg.3858, 504472.5.peg.2445, 504472.5.peg.2668, 504472.5.peg.1069, 504472.5.peg.2597, 504472.5.peg.4277, 504472.5.peg.5835, g.1845.peg.3327, g.1845.peg.499, 504472.5.peg.2866, g.1845.peg.1393, g.1845.peg.2182, g.1845.peg.6686, g.1845.peg.123, g.1845.peg.2847, g.1845.peg.635, g.1845.peg.2490, g.1845.peg.1641, g.1845.peg.3075, g.1845.peg.4860, 504472.5.peg.2870, 504472.5.peg.3198, 504472.5.peg.6942, 504472.5.peg.2741, 504472.5.peg.919, 504472.5.peg.920, g.1845.peg.3574

Subsystem: Pentose phosphate pathway